O-Antigen nucleotide sugar biosynthesis - Pseudoalteromonas sp. CuT4-3
KEGG pathway pscu00541
Organism: Pseudoalteromonas sp. CuT4-3 (Prokaryotes > Bacteria > other Gammaproteobacteria > Pseudoalteromonas)
The steps and any description are KEGG's general ones. This genome's genes are matched to them by orthology.
Only part of this genome's gene assignments is listed here.
Class: Metabolism > Glycan biosynthesis and metabolism

## Reactions
- D-Arabinose 5-phosphate => 3-Deoxy-D-manno-octulosonate 8-phosphate. 3-Deoxy-D-manno-octulosonate 8-phosphate + Orthophosphate <=> Phosphoenolpyruvate + D-Arabinose 5-phosphate + H2O (R03254, EC 2.5.1.55). Catalysed by 2-dehydro-3-deoxyphosphooctonate aldolase (KDO 8-P synthase): kdsA (VOI46_10895).
- N-Acetyl-alpha-D-glucosamine 1-phosphate => UDP-N-acetyl-alpha-D-glucosamine. UTP + N-Acetyl-alpha-D-glucosamine 1-phosphate <=> Diphosphate + UDP-N-acetyl-alpha-D-glucosamine (R00416, EC 2.7.7.23). Catalysed by bifunctional UDP-N-acetylglucosamine pyrophosphorylase / glucosamine-1-phosphate N-acetyltransferase: glmU (VOI46_16835).
